A KEGG organism pathway
Organism: Leptolyngbya sp. PCC 7376 (Prokaryotes > Bacteria > Cyanobacteriota > Picosynechococcus)
Derived from the reference map by orthology, which does not show that the pathway is active here.

[Reaction sequence 1]
1) Pyruvate => (S)-2-Acetolactate. (S)-2-Acetolactate + CO2 <=> 2 Pyruvate (R00226, EC 2.2.1.6). Catalysed by acetolactate synthase I/II/III large subunit: Lepto7376_1462, Lepto7376_1774; acetolactate synthase I/III small subunit: Lepto7376_2398.
2) (S)-2-Acetolactate <=> 3-Hydroxy-3-methyl-2-oxobutanoic acid (R05071, EC 1.1.1.86). Catalysed by ketol-acid reductoisomerase: Lepto7376_2030.
3) 3-Hydroxy-3-methyl-2-oxobutanoic acid <=> (R)-2,3-Dihydroxy-3-methylbutanoate. (R)-2,3-Dihydroxy-3-methylbutanoate + NADP+ <=> 3-Hydroxy-3-methyl-2-oxobutanoic acid + NADPH + H+ (R04440, EC 1.1.1.86). Catalysed by ketol-acid reductoisomerase: Lepto7376_2030.
  Alternative to steps 2-3: (S)-2-Acetolactate => (R)-2,3-Dihydroxy-3-methylbutanoate. (R)-2,3-Dihydroxy-3-methylbutanoate + NADP+ <=> (S)-2-Acetolactate + NADPH + H+ (R04439, EC 1.1.1.86). Catalysed by ketol-acid reductoisomerase: Lepto7376_2030.
4) (R)-2,3-Dihydroxy-3-methylbutanoate => 3-Methyl-2-oxobutanoic acid. (R)-2,3-Dihydroxy-3-methylbutanoate <=> 3-Methyl-2-oxobutanoic acid + H2O (R04441, EC 4.2.1.9). Catalysed by dihydroxy-acid dehydratase: Lepto7376_1220.
5) 3-Methyl-2-oxobutanoic acid => L-Valine. L-Valine + 2-Oxoglutarate <=> 3-Methyl-2-oxobutanoic acid + L-Glutamate (R01214, EC 2.6.1.42). Catalysed by branched-chain amino acid aminotransferase: Lepto7376_3409.
6) New starting compound: 2-Oxobutanoate => (S)-2-Aceto-2-hydroxybutanoate. Pyruvate + 2-Oxobutanoate <=> (S)-2-Aceto-2-hydroxybutanoate + CO2 (R08648, EC 2.2.1.6). Catalysed by acetolactate synthase I/II/III large subunit: Lepto7376_1462, Lepto7376_1774; acetolactate synthase I/III small subunit: Lepto7376_2398.
7) (S)-2-Aceto-2-hydroxybutanoate <=> (R)-3-Hydroxy-3-methyl-2-oxopentanoate (R05069, EC 1.1.1.86). Catalysed by ketol-acid reductoisomerase: Lepto7376_2030.
8) (R)-3-Hydroxy-3-methyl-2-oxopentanoate <=> (R)-2,3-Dihydroxy-3-methylpentanoate. (R)-2,3-Dihydroxy-3-methylpentanoate + NADP+ <=> (R)-3-Hydroxy-3-methyl-2-oxopentanoate + NADPH + H+ (R05068, EC 1.1.1.86). Catalysed by ketol-acid reductoisomerase: Lepto7376_2030.
9) (R)-2,3-Dihydroxy-3-methylpentanoate => (S)-3-Methyl-2-oxopentanoic acid. (R)-2,3-Dihydroxy-3-methylpentanoate <=> (S)-3-Methyl-2-oxopentanoic acid + H2O (R05070, EC 4.2.1.9). Catalysed by dihydroxy-acid dehydratase: Lepto7376_1220.
10) (S)-3-Methyl-2-oxopentanoic acid => L-Isoleucine. L-Isoleucine + 2-Oxoglutarate <=> (S)-3-Methyl-2-oxopentanoic acid + L-Glutamate (R02199, EC 2.6.1.42). Catalysed by branched-chain amino acid aminotransferase: Lepto7376_3409.

[Reaction sequence 2]
1) 3-Methyl-2-oxobutanoic acid + Acetyl-CoA => alpha-Isopropylmalate. alpha-Isopropylmalate + CoA <=> Acetyl-CoA + 3-Methyl-2-oxobutanoic acid + H2O (R01213, EC 2.3.3.13). Catalysed by 2-isopropylmalate synthase: Lepto7376_3569, Lepto7376_4379.
2) alpha-Isopropylmalate <=> (2R,3S)-3-Isopropylmalate. alpha-Isopropylmalate <=> 2-Isopropylmaleate + H2O (R03968, EC 4.2.1.33). Catalysed by 3-isopropylmalate/(R)-2-methylmalate dehydratase large subunit: Lepto7376_3238; 3-isopropylmalate/(R)-2-methylmalate dehydratase small subunit: Lepto7376_1672. Then: (2R,3S)-3-Isopropylmalate <=> 2-Isopropylmaleate + H2O (R04001, EC 4.2.1.33). Catalysed by 3-isopropylmalate/(R)-2-methylmalate dehydratase large subunit: Lepto7376_3238; 3-isopropylmalate/(R)-2-methylmalate dehydratase small subunit: Lepto7376_1672.
3) (2R,3S)-3-Isopropylmalate => 4-Methyl-2-oxopentanoate. (2R,3S)-3-Isopropylmalate + NAD+ <=> (2S)-2-Isopropyl-3-oxosuccinate + NADH + H+ (R04426, EC 1.1.1.85). Catalysed by 3-isopropylmalate dehydrogenase: Lepto7376_0807. Then: 4-Methyl-2-oxopentanoate + CO2 <=> (2S)-2-Isopropyl-3-oxosuccinate (R01652). Non-enzymatic.

[Reaction sequence 3 (genes listed for only part of it)]
1) Pyruvate => (R)-2-Methylmalate. Reaction R07399. No gene is listed for this step.
2) (R)-2-Methylmalate => 2-Methylmaleate. (R)-2-Methylmalate <=> 2-Methylmaleate + H2O (R03896, EC 4.2.1.35). Catalysed by 3-isopropylmalate/(R)-2-methylmalate dehydratase large subunit: Lepto7376_3238; 3-isopropylmalate/(R)-2-methylmalate dehydratase small subunit: Lepto7376_1672.
3) 2-Methylmaleate => D-erythro-3-Methylmalate. 2-Methylmaleate + H2O <=> D-erythro-3-Methylmalate (R03898, EC 4.2.1.35). Catalysed by 3-isopropylmalate/(R)-2-methylmalate dehydratase large subunit: Lepto7376_3238; 3-isopropylmalate/(R)-2-methylmalate dehydratase small subunit: Lepto7376_1672.
4) D-erythro-3-Methylmalate => 2-Oxobutanoate. 2-Oxobutanoate + CO2 + NADH + H+ <=> D-erythro-3-Methylmalate + NAD+ (R00994, EC 1.1.1.85). Catalysed by 3-isopropylmalate dehydrogenase: Lepto7376_0807.

[Further reactions]
  L-Threonine => 2-Oxobutanoate. L-Threonine <=> 2-Oxobutanoate + Ammonia (R00996, EC 4.3.1.19). Catalysed by threonine dehydratase: Lepto7376_4354, Lepto7376_0444.
  3-Methyl-2-oxobutanoic acid <=> L-Valine. L-Valine + Pyruvate <=> 3-Methyl-2-oxobutanoic acid + L-Alanine (R01215, EC 2.6.1.66). Catalysed by valine--pyruvate aminotransferase: Lepto7376_3267.
  L-Leucine <=> 4-Methyl-2-oxopentanoate. L-Leucine + 2-Oxoglutarate <=> 4-Methyl-2-oxopentanoate + L-Glutamate (R01090, EC 2.6.1.42). Catalysed by branched-chain amino acid aminotransferase: Lepto7376_3409.

This pathway is Valine, leucine and isoleucine biosynthesis - Leptolyngbya sp. PCC 7376.
KEGG pathway lep00290
Class: Metabolism > Amino acid metabolism

[Modules complete in this genome]
  Valine/isoleucine biosynthesis, pyruvate => valine / 2-oxobutanoate => isoleucine (M00019)
  Isoleucine biosynthesis, threonine => 2-oxobutanoate => isoleucine (M00570)
  Leucine biosynthesis, 2-oxoisovalerate => 2-oxoisocaproate (M00432)
